Pyruvate metabolism in Lactobacillus helveticus
Subsystem of Lactobacillus helveticus strain M92 (Tjmoutinho/Lactobacillus), a genome-scale metabolic model of Lactobacillus helveticus. It holds 7 reactions and 11 genes.
The model file names no subsystems; reactions are grouped by the subsystem or pathway that their identifiers have in BiGG, VMH, KEGG or MetaCyc, so a group may be only a fragment of its pathway.

reaction | equation | compartment | EC | gene rule | PMID
rxn00146_c: (R)-Lactate:ferricytochrome-c 2-oxidoreductase | 2 Cytochrome c3+ + D-Lactate ⇌ Pyruvate + 2 H+ + 2 Cytochrome c2+ | cytosol | 1.1.2.4 | 1587_._159_._peg_._984 | -
rxn00500_c: (R)-Lactate:NAD+ oxidoreductase | NAD + D-Lactate ⇌ NADH + Pyruvate + H+ | cytosol | 1.1.1.28 | 1587_._159_._peg_._984 or 1587_._159_._peg_._984 | -
rxn00145_c: (S)-Lactate:ferricytochrome-c 2-oxidoreductase | 2 Cytochrome c3+ + L-Lactate ⇌ Pyruvate + 2 H+ + 2 Cytochrome c2+ | cytosol | 1.1.2.3 | 1587_._159_._peg_._1278 or 1587_._159_._peg_._399 or 1587_._159_._peg_._917 | -
rxn00251_c: phosphate:oxaloacetate carboxy-lyase (adding phosphate;phosphoenolpyruvate-forming) | Phosphate + Oxaloacetate + H+ ⇌ H2O + CO2 + Phosphoenolpyruvate | cytosol | 4.1.1.31 | 1587_._159_._peg_._236 | -
rxn00162_c: oxaloacetate carboxy-lyase (pyruvate-forming) | Oxaloacetate + H+ → CO2 + Pyruvate | cytosol | 1.1.1.38, 1.1.1.40, 4.1.1.112 | 1587_._159_._peg_._321 | -
rxn00230_c: diphosphate:acetate phosphotransferase | PPi + Acetate ⇌ Phosphate + Acetylphosphate | cytosol | 2.7.2.12 | 1587_._159_._peg_._1677 or 1587_._159_._peg_._1678 | -
rxn00542_c: (S)-lactate acetaldehyde-lyase (formate-forming) | L-Lactate ⇌ Formate + Acetaldehyde | cytosol | 4.1.2.36 | 1587_._159_._peg_._1551 or 1587_._159_._peg_._1552 or 1587_._159_._peg_._561 | -

Genes: 1587_._159_._peg_._984, 1587_._159_._peg_._236, 1587_._159_._peg_._321, 1587_._159_._peg_._1278, 1587_._159_._peg_._399, 1587_._159_._peg_._917, 1587_._159_._peg_._1677, 1587_._159_._peg_._1678, 1587_._159_._peg_._1551, 1587_._159_._peg_._1552, 1587_._159_._peg_._561